One subsystem of Coxiella_burnetii_RSA_493_SEED_model (yw595/SEED), a genome-scale metabolic model of Coxiella burnetii RSA 493: 3 reactions and 2 genes.

1. ATP:(d)GMP phosphotransferase, EC 2.7.4.8
   ATP + dGMP <-> ADP + dGDP  (cytosol)
   Genes: peg.288

2. ATP:(d)GMP phosphotransferase, EC 2.7.4.8
   ATP + GMP <-> ADP + GDP  (cytosol)
   Genes: peg.288

3. D-Glyceraldehyde-3-phosphate ketol-isomerase, EC 5.3.1.1
   Glyceraldehyde3-phosphate <-> Glycerone-phosphate  (cytosol)
   Genes: peg.1377

Genes: peg.288, peg.1377

Subsystem: MLST